Nucleotide Metabolism in an organism or community that the file does not name
Subsystem of Lactocaseibacillus rhamnosus GG ATCC53103 (LGG) (RLChang-Lab/iGR413-LGG), a genome-scale metabolic model of an organism or community that the file does not name. It holds 12 reactions and 4 genes.

1. 2,3-Cyclic CMP 3-nucleotidohydrolase (23PDE4), EC 3.1.4.16
   H2O + 2,3-Cyclic CMP → H+ + 3 CMP  (cytosol)
   Genes: A0A809NA25
   Rhea no_rhea

2. 2,3-Cyclic AMP 3-nucleotidohydrolase (23PDE7), EC 3.1.4.16
   H2O + 2,3-Cyclic AMP → H+ + 3 AMP  (cytosol)
   Genes: A0A809NA25
   Rhea no_rhea

3. 2,3-Cyclic GMP 3-nucleotidohydrolase (23PDE9), EC 3.1.4.16
   H2O + 2,3-Cyclic GMP → H+ + Guanosine 3 phosphate  (cytosol)
   Genes: A0A809NA25
   Rhea no_rhea

4. N-acetylgalactosamine kinase (6-phosphate) (ACGALK3), EC 2.7.1.157
   ATP + N-acetyl-D-galactosamine → ADP + H+ + N Acetyl D galactosamine 6 phosphate C8H16NO9P  (cytosol)
   Rhea no_rhea

5. dCMP + H2O <=> dUMP + Ammonia (DCMPDA), EC 3.5.4.12
   H2O + H+ + DCMP ⇌ Ammonium + DUMP  (cytosol)
   Genes: A0A7S7FP93
   Rhea 22924

6. Nucleoside-diphosphate kinase (ATP:UDP), nuclear (NDPK2n), EC 2.7.4.6
   ATP + UDP → ADP + UTP  (cytosol)
   Genes: A0A7S7JFQ7
   Rhea 25098, 25099

7. UTPcytidine 5-phosphotransferase (CYTDK4), EC 2.7.1.48
   UTP + Cytidine → UDP + CMP + H+  (cytosol)
   Rhea no_rhea

8. Purine nucleoside phosphorylase (PNP), EC 2.4.2.1
   Phosphate + N Ribosylnicotinamide → H+ + Nicotinamide + Alpha-D-Ribose 1-phosphate  (cytosol)
   Genes: A0A7S7FM74
   Rhea no_rhea

9. ITPcytidine 5-phosphotransferase (CYTDK3), EC 2.7.1.48
   ITP + Cytidine → CMP + H+ + IDP  (cytosol)
   Rhea no_rhea

10. Nucleoside-diphosphate kinase (ATP:IDP), nuclear (NDPK9n), EC 2.7.4.6
   ATP + IDP → ADP + ITP  (cytosol)
   Genes: A0A7S7JFQ7
   Rhea 30347, 30348

11. NAD kinase (dTTP) (NADK2), EC 2.7.1.23
   Nicotinamide adenine dinucleotide + DTTP → Nicotinamide adenine dinucleotide phosphate + H+ + DTDP  (cytosol)
   Rhea no_rhea

12. Nucleoside-diphosphate kinase (ATP:dTDP), nuclear (NDPK4n), EC 2.7.4.6
   ATP + DTDP → ADP + DTTP  (cytosol)
   Genes: A0A7S7JFQ7
   Rhea 27682, 27683

Genes: A0A809NA25, A0A7S7FP93, A0A7S7JFQ7, A0A7S7FM74